One subsystem of Aliivibrio_sp_A31_bc75_testmultiplegenomes (TheMEMOLab/SalmonMicrobialGenomeAtlas_SMGA), a genome-scale metabolic model of an organism or community that the file does not name: 18 reactions and 20 genes.

reaction | equation | compartment | EC | gene rule | PMID
L-aspartate oxidase | L-aspartate + H2O + O2 => Hydrogen peroxide + Ammonium + Oxaloacetate | cytosol | 1.4.3.16, 1.4.3.2 | Aliivibrio_sp._A31_bc75__testmultiplegenomes.RAST.CDS.2386 | -
L-aspartate oxidase | L-aspartate + Fumarate => H+ + Iminoaspartate + Succinate | cytosol | 1.5.99 | - | -
quinolinate synthase | Dihydroxyacetone phosphate + Iminoaspartate => 2 H2O + phosphate + quinolinate(2-) | cytosol | 2.5.1.72 | Aliivibrio_sp._A31_bc75__testmultiplegenomes.RAST.CDS.897 | -
Nicotinate-Nucleotide Diphosphorylase (Carboxylating) | 2 H+ + 5-Phospho-alpha-D-ribose 1-diphosphate + quinolinate(2-) => CO2 + Nicotinate D-ribonucleotide + Diphosphate | cytosol | 2.4.2.19 | Aliivibrio_sp._A31_bc75__testmultiplegenomes.RAST.CDS.1487 | -
Nicotinate-Nucleotide Adenylyltransferase | ATP + H+ + Nicotinate D-ribonucleotide => Deamino-NAD+ + Diphosphate | cytosol | 2.7.7.1, 2.7.7.18 | Aliivibrio_sp._A31_bc75__testmultiplegenomes.RAST.CDS.3619 | -
NAD synthase (nh3) | ATP + Deamino-NAD+ + Ammonium => AMP + H+ + NAD+ + Diphosphate | cytosol | 6.3.1.5, 6.3.5.1 | Aliivibrio_sp._A31_bc75__testmultiplegenomes.RAST.CDS.3620 | -
Nicotinate-nucleotide dimethylbenzimidazole phosphoribosyltransferase | 5,6-Dimethylbenzimidazole + Nicotinate D-ribonucleotide => N1-(5-Phospho-alpha-D-ribosyl)-5,6-dimethylbenzimidazole + H+ + Nicotinate | cytosol | 2.4.2.21 | - | -
nucleotide phosphatase | H+ + Nicotinate + alpha-D-Ribose 1-phosphate <=> Nicotinate D-ribonucleoside + phosphate | cytosol | 2.4.2.1 | Aliivibrio_sp._A31_bc75__testmultiplegenomes.RAST.CDS.3734 or Aliivibrio_sp._A31_bc75__testmultiplegenomes.RAST.CDS.1381 | -
Nicotinate D-Ribonucleotide Phosphohydrolase | H2O + Nicotinate D-ribonucleotide => Nicotinate D-ribonucleoside + phosphate | cytosol | 3.1.3.-, 3.1.3.5 | Aliivibrio_sp._A31_bc75__testmultiplegenomes.RAST.CDS.2410 or (Aliivibrio_sp._A31_bc75__testmultiplegenomes.RAST.CDS.3741 or Aliivibrio_sp._A31_bc75__testmultiplegenomes.RAST.CDS.357 or Aliivibrio_sp._A31_bc75__testmultiplegenomes.RAST.CDS.265 or Aliivibrio_sp._A31_bc75__testmultiplegenomes.RAST.CDS.1093) or (Aliivibrio_sp._A31_bc75__testmultiplegenomes.RAST.CDS.2410 or Aliivibrio_sp._A31_bc75__testmultiplegenomes.RAST.CDS.1829) | -
Nicotinamide-D-Ribonucleotide Amidohydrolase | H2O + NMN <=> Ammonium + Nicotinate D-ribonucleotide | cytosol | - | Aliivibrio_sp._A31_bc75__testmultiplegenomes.RAST.CDS.1350 | -
L-aspartate oxidase | L-aspartate + O2 => Hydrogen peroxide + H+ + Iminoaspartate | cytosol | 1.4.3.16 | Aliivibrio_sp._A31_bc75__testmultiplegenomes.RAST.CDS.2386 | -
NAD diphosphatase | H2O + NAD+ => AMP + 2 H+ + NMN | cytosol | 3.6.1.22, 3.6.1.9 | Aliivibrio_sp._A31_bc75__testmultiplegenomes.RAST.CDS.2044 | -
nicotinamide-nucleotide adenylyltransferase | ATP + H+ + NMN => NAD+ + Diphosphate | cytosol | 2.7.7.1, 2.7.7.18 | Aliivibrio_sp._A31_bc75__testmultiplegenomes.RAST.CDS.3619 | -
NAD Kinase | ATP + NAD+ => ADP + H+ + NADP+ | cytosol | 2.7.1.23 | Aliivibrio_sp._A31_bc75__testmultiplegenomes.RAST.CDS.2448 | -
NAD kinase (dTTP) | dTTP + NAD+ => dTDP + H+ + NADP+ | cytosol | 2.7.1.23 | Aliivibrio_sp._A31_bc75__testmultiplegenomes.RAST.CDS.2448 | -
Purine-Nucleoside Phosphorylase | phosphate + N-Ribosylnicotinamide <=> H+ + Nicotinamide + alpha-D-Ribose 1-phosphate | cytosol | 2.4.2, 2.4.2.1 | (Aliivibrio_sp._A31_bc75__testmultiplegenomes.RAST.CDS.3734 or Aliivibrio_sp._A31_bc75__testmultiplegenomes.RAST.CDS.1381) or Aliivibrio_sp._A31_bc75__testmultiplegenomes.RAST.CDS.596 | -
NAD(P) transhydrogenase (B-specific) | NAD+ + NADPH <=> NADH + NADP+ | cytosol | - | Aliivibrio_sp._A31_bc75__testmultiplegenomes.RAST.CDS.3604 or Aliivibrio_sp._A31_bc75__testmultiplegenomes.RAST.CDS.2015 or Aliivibrio_sp._A31_bc75__testmultiplegenomes.RAST.CDS.3604 or Aliivibrio_sp._A31_bc75__testmultiplegenomes.RAST.CDS.3603 | -
NAD(P) transhydrogenase | 2 H+ [extracellular space] + NADH [cytosol] + NADP+ [cytosol] => 2 H+ [cytosol] + NAD+ [cytosol] + NADPH [cytosol] | several | 1.6.1.1 | Aliivibrio_sp._A31_bc75__testmultiplegenomes.RAST.CDS.3604 or Aliivibrio_sp._A31_bc75__testmultiplegenomes.RAST.CDS.3603 or Aliivibrio_sp._A31_bc75__testmultiplegenomes.RAST.CDS.3604 or Aliivibrio_sp._A31_bc75__testmultiplegenomes.RAST.CDS.2015 | -

Genes: Aliivibrio_sp._A31_bc75__testmultiplegenomes.RAST.CDS.2386, Aliivibrio_sp._A31_bc75__testmultiplegenomes.RAST.CDS.2044, Aliivibrio_sp._A31_bc75__testmultiplegenomes.RAST.CDS.2448, Aliivibrio_sp._A31_bc75__testmultiplegenomes.RAST.CDS.3620, Aliivibrio_sp._A31_bc75__testmultiplegenomes.RAST.CDS.3619, Aliivibrio_sp._A31_bc75__testmultiplegenomes.RAST.CDS.1487, Aliivibrio_sp._A31_bc75__testmultiplegenomes.RAST.CDS.3734, Aliivibrio_sp._A31_bc75__testmultiplegenomes.RAST.CDS.1381, Aliivibrio_sp._A31_bc75__testmultiplegenomes.RAST.CDS.2410, Aliivibrio_sp._A31_bc75__testmultiplegenomes.RAST.CDS.3741, Aliivibrio_sp._A31_bc75__testmultiplegenomes.RAST.CDS.357, Aliivibrio_sp._A31_bc75__testmultiplegenomes.RAST.CDS.265, Aliivibrio_sp._A31_bc75__testmultiplegenomes.RAST.CDS.1093, Aliivibrio_sp._A31_bc75__testmultiplegenomes.RAST.CDS.1829, Aliivibrio_sp._A31_bc75__testmultiplegenomes.RAST.CDS.596, Aliivibrio_sp._A31_bc75__testmultiplegenomes.RAST.CDS.897, Aliivibrio_sp._A31_bc75__testmultiplegenomes.RAST.CDS.3604, Aliivibrio_sp._A31_bc75__testmultiplegenomes.RAST.CDS.2015, Aliivibrio_sp._A31_bc75__testmultiplegenomes.RAST.CDS.3603, Aliivibrio_sp._A31_bc75__testmultiplegenomes.RAST.CDS.1350

Subsystem: NAD metabolism